Nucleotide salvage pathway in Mycobacterium abscessus 5S 0304
Subsystem of AGORA2 Mycobacterium abscessus 5S 0304, a genome-scale metabolic model of Mycobacterium abscessus 5S 0304, version 2.01. It holds 4 reactions and 4 genes.
Reactions are grouped by the subsystem they have in other AGORA2 strains.

reaction | equation | compartment | EC | gene rule | PMID
ADPT: Adenine Phosphoribosyltransferase | Adenine + 5-Phospho-alpha-D-ribose 1-diphosphate -> AMP + Diphosphate | cytoplasm | 2.4.2.7, 2.4.2.8 | HJ82_RS16870 | -
GUAPRT: Guanine Phosphoribosyltransferase | Guanine + 5-Phospho-alpha-D-ribose 1-diphosphate -> GMP + Diphosphate | cytoplasm | 2.4.2.22, 2.4.2.7, 2.4.2.8 | HJ82_RS02610 | -
HXPRT: Hypoxanthine Phosphoribosyltransferase (Hypoxanthine) | Hypoxanthine + 5-Phospho-alpha-D-ribose 1-diphosphate -> IMP + Diphosphate | cytoplasm | 2.4.2.8 | HJ82_RS02610 | -
UPPRT: uracil phosphoribosyltransferase | 5-Phospho-alpha-D-ribose 1-diphosphate + uracil -> Diphosphate + UMP | cytoplasm | 2.4.2.9 | HJ82_RS17110 and (HJ82_RS17110 or HJ82_RS11160) | -